AGORA2 Streptococcus pneumoniae 2061376: Transport, extracellular
Organism: Streptococcus pneumoniae 2061376
146 reactions and 121 genes.

1. 4-aminobenzoic acid transport via proton symport
   4-Aminobenzoate [extracellular space] + H+ [extracellular space] => 4-Aminobenzoate [cytosol] + H+ [cytosol]

2. Acetaldehyde Reversible Transport
   Acetaldehyde [extracellular space] <=> Acetaldehyde [cytosol]

3. N-acetylglucosamine transport via proton symport irreversible
   N-acetyl-D-glucosamine [extracellular space] + H+ [extracellular space] => N-acetyl-D-glucosamine [cytosol] + H+ [cytosol]

4. N-Acetyl-D-glucosamine transport via PEP:Pyr PTS, EC 2.7.1.69
   N-acetyl-D-glucosamine [extracellular space] + Phosphoenolpyruvate [cytosol] => N-acetyl-D-glucosamine 6-phosphate(2-) [cytosol] + Pyruvate [cytosol]
   Genes: AMCSP01_RS08930 and unknown gene and AMCSP01_RS11105 and AMCSP01_RS11105

5. N-acetylneuraminic acid uptake via ABC transporter
   N-acetylneuraminate [extracellular space] + ATP [cytosol] + H2O [cytosol] => N-acetylneuraminate [cytosol] + ADP [cytosol] + H+ [cytosol] + phosphate [cytosol]

6. acetate transporter
   Acetate [extracellular space] <=> Acetate [cytosol]

7. adenine transport in via proton symport
   Adenine [extracellular space] + H+ [extracellular space] => Adenine [cytosol] + H+ [cytosol]

8. L-alanyl-L-aspartate transport via ABC system
   L-alanyl-L-aspartate [extracellular space] + ATP [cytosol] + H2O [cytosol] => ADP [cytosol] + L-alanyl-L-aspartate [cytosol] + H+ [cytosol] + phosphate [cytosol]
   Genes: AMCSP01_RS12035 or AMCSP01_RS12045 or AMCSP01_RS12040 or (AMCSP01_RS12055 or AMCSP01_RS14120 or AMCSP01_RS07425 or AMCSP01_RS10415)

9. L-alanyl-L-glutamine transport via ABC system
   L-alanyl-L-glutamine [extracellular space] + ATP [cytosol] + H2O [cytosol] => ADP [cytosol] + L-alanyl-L-glutamine [cytosol] + H+ [cytosol] + phosphate [cytosol]
   Genes: AMCSP01_RS12035 or AMCSP01_RS12045 or AMCSP01_RS12040 or (AMCSP01_RS07425 or AMCSP01_RS12055 or AMCSP01_RS14120 or AMCSP01_RS10415)

10. L-alanyl-L-glutamate transport via ABC system
   L-alanyl-L-glutamate [extracellular space] + ATP [cytosol] + H2O [cytosol] => ADP [cytosol] + L-alanyl-L-glutamate [cytosol] + H+ [cytosol] + phosphate [cytosol]
   Genes: AMCSP01_RS12035 or AMCSP01_RS12045 or AMCSP01_RS12040 or (AMCSP01_RS10415 or AMCSP01_RS12055 or AMCSP01_RS07425 or AMCSP01_RS14120)

11. L-alanylglycine transport via ABC system
   L-alanylglycine [extracellular space] + ATP [cytosol] + H2O [cytosol] => ADP [cytosol] + L-alanylglycine [cytosol] + H+ [cytosol] + phosphate [cytosol]
   Genes: AMCSP01_RS12035 or AMCSP01_RS12045 or AMCSP01_RS12040 or (AMCSP01_RS14120 or AMCSP01_RS12055 or AMCSP01_RS07425 or AMCSP01_RS10415)

12. L-alanyl-L-histidine transport via ABC system
   L-alanyl-L-histidine [extracellular space] + ATP [cytosol] + H2O [cytosol] => ADP [cytosol] + L-alanyl-L-histidine [cytosol] + H+ [cytosol] + phosphate [cytosol]
   Genes: AMCSP01_RS12035 or AMCSP01_RS12045 or AMCSP01_RS12040 or (AMCSP01_RS10415 or AMCSP01_RS12055 or AMCSP01_RS07425 or AMCSP01_RS14120)

13. L-alanyl-L-leucine transport via ABC system
   L-alanyl-L-leucine [extracellular space] + ATP [cytosol] + H2O [cytosol] => ADP [cytosol] + L-alanyl-L-leucine [cytosol] + H+ [cytosol] + phosphate [cytosol]
   Genes: AMCSP01_RS12035 or AMCSP01_RS12045 or AMCSP01_RS12040 or (AMCSP01_RS10415 or AMCSP01_RS14120 or AMCSP01_RS12055 or AMCSP01_RS07425)

14. L-alanyl-L-threonine transport via ABC system
   L-alanyl-L-threonine [extracellular space] + ATP [cytosol] + H2O [cytosol] => ADP [cytosol] + L-alanyl-L-threonine [cytosol] + H+ [cytosol] + phosphate [cytosol]
   Genes: AMCSP01_RS12035 or AMCSP01_RS12045 or AMCSP01_RS12040 or (AMCSP01_RS12055 or AMCSP01_RS14120 or AMCSP01_RS07425 or AMCSP01_RS10415)

15. L-Alanine Reversible Transport via Proton Symport
   L-alanine [extracellular space] + H+ [extracellular space] <=> L-alanine [cytosol] + H+ [cytosol]

16. arbutin transport via PEP:Pyr PTS
   Arbutin [extracellular space] + Phosphoenolpyruvate [cytosol] => Arbutin 6-phosphate [cytosol] + Pyruvate [cytosol]
   Genes: AMCSP01_RS06190 and AMCSP01_RS06190 and unknown gene and AMCSP01_RS08930 and AMCSP01_RS06190

17. L-arabinose transport via ABC system, EC 3.6.3.17
   L-arabinose [extracellular space] + ATP [cytosol] + H2O [cytosol] => ADP [cytosol] + L-arabinose [cytosol] + H+ [cytosol] + phosphate [cytosol]
   Genes: (AMCSP01_RS12080 and (AMCSP01_RS09555 or AMCSP01_RS12075 or AMCSP01_RS04025) and (AMCSP01_RS11560 or AMCSP01_RS12070 or AMCSP01_RS09550)) or AMCSP01_RS10675

18. L-arginine transport via ABC system, EC 3.6.3.21
   L-arginine [extracellular space] + ATP [cytosol] + H2O [cytosol] => ADP [cytosol] + L-arginine [cytosol] + H+ [cytosol] + phosphate [cytosol]
   Genes: 914129.3.491_30.peg or 914129.3.834_30.peg

19. Y+Lat2 Utilized Transport
   L-arginine [extracellular space] + Ornithine [cytosol] <=> L-arginine [cytosol] + Ornithine [extracellular space]
   Genes: 914129.3.2087.peg

20. L arginine transport in via proton symport
   L-arginine [extracellular space] + H+ [extracellular space] => L-arginine [cytosol] + H+ [cytosol]

21. L-asparagine reversible transport via proton symport
   L-asparagine [extracellular space] + H+ [extracellular space] <=> L-asparagine [cytosol] + H+ [cytosol]

22. L-aspartate reversible transport via proton symport
   L-aspartate [extracellular space] + H+ [extracellular space] <=> L-aspartate [cytosol] + H+ [cytosol]

23. Calcium transport via proton antiport, irreversible
   calcium(2+) [extracellular space] + H+ [cytosol] => calcium(2+) [cytosol] + H+ [extracellular space]

24. cadmium transport out via ABC system, EC 3.6.3.3, 3.6.3.46
   ATP [cytosol] + Cadmium [cytosol] + H2O [cytosol] => ADP [cytosol] + Cadmium [extracellular space] + H+ [cytosol] + phosphate [cytosol]
   Genes: AMCSP01_RS06880 or AMCSP01_RS12905

25. cadmium transport out via antiport, reversible
   Cadmium [cytosol] + H+ [extracellular space] + potassium [extracellular space] <=> Cadmium [extracellular space] + H+ [cytosol] + potassium [cytosol]
   Genes: AMCSP01_RS11885

26. potassium transport via uniport reversible (facilitated diffusion)
   potassium [extracellular space] <=> potassium [cytosol]

27. potassium proton antiporter irreversible
   H+ [extracellular space] + potassium [cytosol] => H+ [cytosol] + potassium [extracellular space]
   Genes: (AMCSP01_RS03975 or AMCSP01_RS05785) or (AMCSP01_RS03980 or AMCSP01_RS05790)

28. Zinc transport out via antiport
   H+ [extracellular space] + potassium [extracellular space] + Zinc [cytosol] <=> H+ [cytosol] + potassium [cytosol] + Zinc [extracellular space]
   Genes: AMCSP01_RS11885

29. zinc transport via ABC system, EC 3.6.3.5
   ATP [cytosol] + H2O [cytosol] + Zinc [extracellular space] => ADP [cytosol] + H+ [cytosol] + phosphate [cytosol] + Zinc [cytosol]
   Genes: AMCSP01_RS13270 and unknown gene and AMCSP01_RS13265

30. cellobiose transport via PEPPyr PTS
   cellobiose [extracellular space] + Phosphoenolpyruvate [cytosol] => 6-Phospho-beta-D-glucosyl-(1,4)-D-glucose [cytosol] + Pyruvate [cytosol]
   Genes: ((AMCSP01_RS04775 or AMCSP01_RS05020 or AMCSP01_RS11625 or AMCSP01_RS03660) and (AMCSP01_RS11640 or AMCSP01_RS05760 or AMCSP01_RS03670 or AMCSP01_RS04785 or AMCSP01_RS11620 or AMCSP01_RS05030)) or (AMCSP01_RS11630 or AMCSP01_RS03665 or AMCSP01_RS05010 or AMCSP01_RS04780)

31. L-cysteinylglycine transport via ABC system
   ATP [cytosol] + L-cysteinylglycine [extracellular space] + H2O [cytosol] => ADP [cytosol] + L-cysteinylglycine [cytosol] + H+ [cytosol] + phosphate [cytosol]
   Genes: AMCSP01_RS12035 or AMCSP01_RS12045 or AMCSP01_RS12040 or (AMCSP01_RS12055 or AMCSP01_RS07425 or AMCSP01_RS14120 or AMCSP01_RS10415)

32. chorismate transport in/out via proton symport
   chorismate [extracellular space] + H+ [extracellular space] <=> chorismate [cytosol] + H+ [cytosol]

33. CO2 Transporter via Diffusion
   CO2 [extracellular space] <=> CO2 [cytosol]

34. cobalt transport in/out via permease (no H+)
   Co2+ [cytosol] <=> Co2+ [extracellular space]
   Genes: AMCSP01_RS04480 or AMCSP01_RS11430

35. L-cysteine transport via ABC system, EC 3.6.3.21
   ATP [cytosol] + L-cysteine [extracellular space] + H2O [cytosol] => ADP [cytosol] + L-cysteine [cytosol] + H+ [cytosol] + phosphate [cytosol]
   Genes: 914129.3.1458_20.peg or 914129.3.200_19.peg or 914129.3.640_19.peg

36. M-diaminopimelic acid ABC transport
   meso-2,6-Diaminoheptanedioate [extracellular space] + ATP [cytosol] + H2O [cytosol] => meso-2,6-Diaminoheptanedioate [cytosol] + ADP [cytosol] + H+ [cytosol] + phosphate [cytosol]

37. Gemcitabine (2,2-difluorodeoxycytidine) Purine nucleoside ABC transporter
   ATP [cytosol] + Gemcitabine [extracellular space] + H2O [cytosol] => ADP [cytosol] + Gemcitabine [cytosol] + H+ [cytosol] + phosphate [cytosol]
   Genes: 914129.3.854_22.peg or 914129.3.857_25.peg

38. 2,2-Difluorodeoxyuridine export
   2,2-Difluorodeoxyuridine [cytosol] => 2,2-Difluorodeoxyuridine [extracellular space]
   Genes: 914129.3.854_22.peg or 914129.3.857_25.peg

39. ethanol reversible transport via proton symport
   Ethanol [extracellular space] + H+ [extracellular space] <=> Ethanol [cytosol] + H+ [cytosol]

40. iron (II) transport via ABC system
   ATP [cytosol] + Fe2+ [extracellular space] + H2O [cytosol] => ADP [cytosol] + Fe2+ [cytosol] + H+ [cytosol] + phosphate [cytosol]

41. iron (III) transport via ABC system, EC 3.6.3.30
   ATP [cytosol] + Fe3+ [extracellular space] + H2O [cytosol] => ADP [cytosol] + Fe3+ [cytosol] + H+ [cytosol] + phosphate [cytosol]

42. Folate Transport by ABCa11
   ATP [cytosol] + Folate [cytosol] + H2O [cytosol] => ADP [cytosol] + Folate [extracellular space] + H+ [cytosol] + phosphate [cytosol]
   Genes: 914129.3.2153_27.peg

43. formate transport via diffusion
   Formate [extracellular space] <=> Formate [cytosol]

44. D-fructose transport via PEP:Pyr PTS
   D-Fructose [extracellular space] + Phosphoenolpyruvate [cytosol] => D-Fructose 1-phosphate [cytosol] + Pyruvate [cytosol]
   Genes: AMCSP01_RS07535 and AMCSP01_RS07535 and AMCSP01_RS08930 and unknown gene and AMCSP01_RS07535

45. Transport of D-Fructose via Uniport
   D-Fructose [extracellular space] <=> D-Fructose [cytosol]

46. fumarate irreversible transport via symport
   Fumarate [extracellular space] + H+ [extracellular space] => Fumarate [cytosol] + H+ [cytosol]

47. Galactitol transport via PEP:Pyr PTS
   galactitol [extracellular space] + Phosphoenolpyruvate [cytosol] => Galactitol 1-phosphate [cytosol] + Pyruvate [cytosol]
   Genes: unknown genes and AMCSP01_RS08930 and unknown gene

48. D-galactose transport via ABC system, EC 3.6.3.17
   ATP [cytosol] + D-Galactose [extracellular space] + H2O [cytosol] => ADP [cytosol] + D-Galactose [cytosol] + H+ [cytosol] + phosphate [cytosol]

49. D-glucosamine transport via PEP:Pyr PTS
   D-Glucosamine [extracellular space] + Phosphoenolpyruvate [cytosol] => D-Glucosamine 6-phosphate [cytosol] + Pyruvate [cytosol]
   Genes: unknown gene and AMCSP01_RS08930

50. Glycoaldehydye reversible transport
   glycolaldehyde [extracellular space] <=> glycolaldehyde [cytosol]

51. glucuronate transport in via proton symport
   D-glucuronate [extracellular space] + H+ [extracellular space] <=> D-glucuronate [cytosol] + H+ [cytosol]

52. D-glucose transport via ABC system, EC 3.6.3.17
   ATP [cytosol] + D-glucose [extracellular space] + H2O [cytosol] => ADP [cytosol] + D-glucose [cytosol] + H+ [cytosol] + phosphate [cytosol]
   Genes: ((AMCSP01_RS09550 or AMCSP01_RS12070 or AMCSP01_RS11560) and (AMCSP01_RS12075 or AMCSP01_RS04025 or AMCSP01_RS09555) and AMCSP01_RS12080) or AMCSP01_RS10675

53. D-glucose transport via PEP:Pyr PTS
   D-glucose [extracellular space] + Phosphoenolpyruvate [cytosol] => D-Glucose 6-phosphate [cytosol] + Pyruvate [cytosol]
   Genes: (AMCSP01_RS08930 and unknown genes or (AMCSP01_RS07005 and AMCSP01_RS07005)

54. L-glutamate transport via proton symport, reversible
   L-glutamate [extracellular space] + H+ [extracellular space] <=> L-glutamate [cytosol] + H+ [cytosol]

55. Glycyl-L-asparagine transport via ABC system
   ATP [cytosol] + Glycyl-L-asparagine [extracellular space] + H2O [cytosol] => ADP [cytosol] + Glycyl-L-asparagine [cytosol] + H+ [cytosol] + phosphate [cytosol]
   Genes: AMCSP01_RS12035 or AMCSP01_RS12045 or AMCSP01_RS12040 or (AMCSP01_RS10415 or AMCSP01_RS14120 or AMCSP01_RS12055 or AMCSP01_RS07425)

56. Glycyl-L-aspartate transport via ABC system
   ATP [cytosol] + Glycyl-L-aspartate [extracellular space] + H2O [cytosol] => ADP [cytosol] + Glycyl-L-aspartate [cytosol] + H+ [cytosol] + phosphate [cytosol]
   Genes: AMCSP01_RS12035 or AMCSP01_RS12045 or AMCSP01_RS12040 or (AMCSP01_RS10415 or AMCSP01_RS12055 or AMCSP01_RS07425 or AMCSP01_RS14120)

57. Glycine betaine transport via ABC system
   ATP [cytosol] + glycine betaine [extracellular space] + H2O [cytosol] => ADP [cytosol] + glycine betaine [cytosol] + H+ [cytosol] + phosphate [cytosol]
   Genes: AMCSP01_RS11905 or AMCSP01_RS11900

58. Gly-Cys ABC transporter
   ATP [cytosol] + Gly-Cys [extracellular space] + H2O [cytosol] => ADP [cytosol] + Gly-Cys [cytosol] + H+ [cytosol] + phosphate [cytosol]
   Genes: AMCSP01_RS12035 or AMCSP01_RS12045 or AMCSP01_RS12040 or (AMCSP01_RS10415 or AMCSP01_RS14120 or AMCSP01_RS12055 or AMCSP01_RS07425)

59. Glycerol Transport via Channel
   Glycerol [cytosol] <=> Glycerol [extracellular space]
   Genes: AMCSP01_RS13305

60. Glycyl-L-glutamine transport via ABC system
   ATP [cytosol] + Glycyl-L-glutamine [extracellular space] + H2O [cytosol] => ADP [cytosol] + Glycyl-L-glutamine [cytosol] + H+ [cytosol] + phosphate [cytosol]
   Genes: AMCSP01_RS12035 or AMCSP01_RS12045 or AMCSP01_RS12040 or (AMCSP01_RS07425 or AMCSP01_RS12055 or AMCSP01_RS14120 or AMCSP01_RS10415)

61. Glycyl-L-glutamate transport via ABC system
   ATP [cytosol] + Glycyl-L-glutamate [extracellular space] + H2O [cytosol] => ADP [cytosol] + Glycyl-L-glutamate [cytosol] + H+ [cytosol] + phosphate [cytosol]
   Genes: AMCSP01_RS12035 or AMCSP01_RS12045 or AMCSP01_RS12040 or (AMCSP01_RS14120 or AMCSP01_RS12055 or AMCSP01_RS07425 or AMCSP01_RS10415)

62. Transport of Glycylleucine by the Apical Pept1 Amino Acid Transporters
   Glycylleucine [extracellular space] + H+ [extracellular space] => Glycylleucine [cytosol] + H+ [cytosol]
   Genes: AMCSP01_RS12035 or AMCSP01_RS12045 or AMCSP01_RS12040 or (AMCSP01_RS12055 or AMCSP01_RS14120 or AMCSP01_RS07425 or AMCSP01_RS10415)

63. Glycyl-L-methionine transport via ABC system
   ATP [cytosol] + Glycyl-L-methionine [extracellular space] + H2O [cytosol] => ADP [cytosol] + Glycyl-L-methionine [cytosol] + H+ [cytosol] + phosphate [cytosol]
   Genes: AMCSP01_RS12035 or AMCSP01_RS12045 or AMCSP01_RS12040 or (AMCSP01_RS10415 or AMCSP01_RS14120 or AMCSP01_RS12055 or AMCSP01_RS07425)

64. Glycyl-L-phenylalanine transport via ABC system
   ATP [cytosol] + Glycylphenylalanine [extracellular space] + H2O [cytosol] => ADP [cytosol] + Glycylphenylalanine [cytosol] + H+ [cytosol] + phosphate [cytosol]
   Genes: AMCSP01_RS12035 or AMCSP01_RS12045 or AMCSP01_RS12040 or (AMCSP01_RS10415 or AMCSP01_RS12055 or AMCSP01_RS07425 or AMCSP01_RS14120)

65. Glycyl-L-proline transport via ABC system
   ATP [cytosol] + Glycylproline [extracellular space] + H2O [cytosol] => ADP [cytosol] + Glycylproline [cytosol] + H+ [cytosol] + phosphate [cytosol]
   Genes: AMCSP01_RS12035 or AMCSP01_RS12045 or AMCSP01_RS12040 or (AMCSP01_RS10415 or AMCSP01_RS12055 or AMCSP01_RS07425 or AMCSP01_RS14120)

66. Glycyl-L-tyrosine transport via ABC system
   ATP [cytosol] + Glycyl-L-tyrosine [extracellular space] + H2O [cytosol] => ADP [cytosol] + Glycyl-L-tyrosine [cytosol] + H+ [cytosol] + phosphate [cytosol]
   Genes: AMCSP01_RS12035 or AMCSP01_RS12045 or AMCSP01_RS12040 or (AMCSP01_RS14120 or AMCSP01_RS12055 or AMCSP01_RS07425 or AMCSP01_RS10415)

67. Glycine Reversible Transport via Proton Symport
   Glycine [extracellular space] + H+ [extracellular space] <=> Glycine [cytosol] + H+ [cytosol]

68. H2O Transport via Diffusion
   H2O [extracellular space] <=> H2O [cytosol]

69. Heme transport via ABC system, EC 3.6.3.41
   ATP [cytosol] + H2O [cytosol] + Protoheme [extracellular space] => ADP [cytosol] + H+ [cytosol] + Protoheme [cytosol] + phosphate [cytosol]

70. Mercury (Hg+2) ABC transporter
   ATP [cytosol] + H2O [cytosol] + Hg2+ [cytosol] => ADP [cytosol] + H+ [cytosol] + Hg2+ [extracellular space] + phosphate [cytosol]
   Genes: AMCSP01_RS12905 or AMCSP01_RS06880

71. L-histidine reversible transport via proton symport
   H+ [extracellular space] + L-histidine [extracellular space] <=> H+ [cytosol] + L-histidine [cytosol]

72. Hydroxymethylpyrimidine transport via ABC
   4-Amino-5-hydroxymethyl-2-methylpyrimidine [extracellular space] + ATP [cytosol] + H2O [cytosol] => 4-Amino-5-hydroxymethyl-2-methylpyrimidine [cytosol] + ADP [cytosol] + H+ [cytosol] + phosphate [cytosol]
   Genes: 914129.3.738_26.peg or 914129.3.739_29.peg or 914129.3.740_28.peg

73. L-isoleucine transport via ABC system
   ATP [cytosol] + H2O [cytosol] + L-isoleucine [extracellular space] => ADP [cytosol] + H+ [cytosol] + L-isoleucine [cytosol] + phosphate [cytosol]
   Genes: 914129.3.765_22.peg or 914129.3.767_23.peg or 914129.3.768_26.peg or 914129.3.769_25.peg or 914129.3.770_24.peg

74. Transport of L-Isoleucine  via Diffusion
   L-isoleucine [extracellular space] <=> L-isoleucine [cytosol]
   Genes: 914129.3.198_29.peg

75. L isoleucine transport in via proton symport
   H+ [extracellular space] + L-isoleucine [extracellular space] => H+ [cytosol] + L-isoleucine [cytosol]
   Genes: AMCSP01_RS06405

76. Transport of L-Isoleucine  via Sodium Symport
   L-isoleucine [extracellular space] + Sodium [extracellular space] => L-isoleucine [cytosol] + Sodium [cytosol]
   Genes: 914129.3.646_27.peg

77. Inulin import through ABC transport system
   ATP [cytosol] + H2O [cytosol] + Chicory inulin [extracellular space] => ADP [cytosol] + H+ [cytosol] + Chicory inulin [cytosol] + phosphate [cytosol]

78. Lactose transport via PEP:Pyr PTS, EC 2.8.3.1
   Lactose [extracellular space] + Phosphoenolpyruvate [cytosol] => Lactose 6-phosphate [cytosol] + Pyruvate [cytosol]
   Genes: (AMCSP01_RS05780 or AMCSP01_RS08965) or (AMCSP01_RS05770 or AMCSP01_RS08970) or (AMCSP01_RS08965 or AMCSP01_RS05780)

79. L-leucine transport via ABC system
   ATP [cytosol] + H2O [cytosol] + L-leucine [extracellular space] => ADP [cytosol] + H+ [cytosol] + L-leucine [cytosol] + phosphate [cytosol]
   Genes: 914129.3.765_22.peg or 914129.3.767_23.peg or 914129.3.768_26.peg or 914129.3.769_25.peg or 914129.3.770_24.peg

80. L-leucine reversible transport via proton symport
   H+ [extracellular space] + L-leucine [extracellular space] <=> H+ [cytosol] + L-leucine [cytosol]
   Genes: AMCSP01_RS06405

81. Transport of L-Leucine via Sodium Symport
   L-leucine [extracellular space] + Sodium [extracellular space] => L-leucine [cytosol] + Sodium [cytosol]
   Genes: 914129.3.646_27.peg

82. L-lysine reversible transport via proton symport
   H+ [extracellular space] + L-lysine [extracellular space] <=> H+ [cytosol] + L-lysine [cytosol]
   Genes: 914129.3.490_28.peg

83. L-Lactate Reversible Transport via Proton Symport
   H+ [extracellular space] + L-lactate [extracellular space] <=> H+ [cytosol] + L-lactate [cytosol]

84. maltohexaose transport via ABC system
   ATP [cytosol] + H2O [cytosol] + Maltohexaose [extracellular space] => ADP [cytosol] + H+ [cytosol] + Maltohexaose [cytosol] + phosphate [cytosol]
   Genes: AMCSP01_RS12950 or AMCSP01_RS12955 or AMCSP01_RS12945

85. Maltotriose transport via ABC system, EC 3.6.3
   ATP [cytosol] + H2O [cytosol] + maltotriose [extracellular space] => ADP [cytosol] + H+ [cytosol] + maltotriose [cytosol] + phosphate [cytosol]
   Genes: unknown gene and AMCSP01_RS12950 and AMCSP01_RS12945 and AMCSP01_RS12955

86. maltose transport via ABC system, EC 3.6.3.19
   ATP [cytosol] + H2O [cytosol] + Maltose [extracellular space] => ADP [cytosol] + H+ [cytosol] + Maltose [cytosol] + phosphate [cytosol]
   Genes: ((AMCSP01_RS09555 or AMCSP01_RS04025 or AMCSP01_RS12075) and (AMCSP01_RS12070 or AMCSP01_RS09550 or AMCSP01_RS11560) and AMCSP01_RS12080) or AMCSP01_RS10675 or (AMCSP01_RS12955 and AMCSP01_RS12945 and AMCSP01_RS12950)

87. maltose transport via PEP:Pyr PTS
   Maltose [extracellular space] + Phosphoenolpyruvate [cytosol] => Maltose 6-phosphate [cytosol] + Pyruvate [cytosol]
   Genes: unknown gene and AMCSP01_RS07005 and AMCSP01_RS08930 and AMCSP01_RS07005

88. mannotriose transport via ABC transporter
   ATP [cytosol] + H2O [cytosol] + mannotriose (beta-1,4) [extracellular space] => ADP [cytosol] + H+ [cytosol] + mannotriose (beta-1,4) [cytosol] + phosphate [cytosol]

89. D-mannose transport via PEP:Pyr PTS
   D-Mannose [extracellular space] + Phosphoenolpyruvate [cytosol] => D-Mannose 6-phosphate [cytosol] + Pyruvate [cytosol]
   Genes: (AMCSP01_RS13220 or AMCSP01_RS04930) or ((AMCSP01_RS04935 or AMCSP01_RS13225) and AMCSP01_RS04940 and AMCSP01_RS04940 and unknown gene and AMCSP01_RS08930)

90. L-methionyl-L-alanine transport via ABC system
   ATP [cytosol] + H2O [cytosol] + L-methionyl-L-alanine [extracellular space] => ADP [cytosol] + H+ [cytosol] + L-methionyl-L-alanine [cytosol] + phosphate [cytosol]
   Genes: AMCSP01_RS12035 or AMCSP01_RS12045 or AMCSP01_RS12040 or (AMCSP01_RS10415 or AMCSP01_RS12055 or AMCSP01_RS07425 or AMCSP01_RS14120)

91. D-methionine transport via ABC system
   ATP [cytosol] + H2O [cytosol] + D-Methionine [extracellular space] => ADP [cytosol] + H+ [cytosol] + D-Methionine [cytosol] + phosphate [cytosol]
   Genes: AMCSP01_RS04355 and unknown gene and AMCSP01_RS04340

92. L-methionine S-oxide transport via ABC system
   ATP [cytosol] + H2O [cytosol] + L-Methionine Sulfoxide [extracellular space] => ADP [cytosol] + H+ [cytosol] + L-Methionine Sulfoxide [cytosol] + phosphate [cytosol]
   Genes: AMCSP01_RS04340 and AMCSP01_RS04355 and unknown gene

93. L-methionine R-oxide transport via ABC system
   ATP [cytosol] + H2O [cytosol] + L-methionine-R-sulfoxide [extracellular space] => ADP [cytosol] + H+ [cytosol] + L-methionine-R-sulfoxide [cytosol] + phosphate [cytosol]
   Genes: AMCSP01_RS04355 and unknown gene and AMCSP01_RS04340

94. L-methionine transport via ABC system
   ATP [cytosol] + H2O [cytosol] + L-methionine [extracellular space] => ADP [cytosol] + H+ [cytosol] + L-methionine [cytosol] + phosphate [cytosol]
   Genes: 914129.3.1864_23.peg or 914129.3.1941_23.peg or 914129.3.201_25.peg or 914129.3.203_23.peg or 914129.3.204_24.peg or 914129.3.513_26.peg or 914129.3.515_27.peg or 914129.3.516_28.peg

95. Menaquinone secretion (menaquinone 7)
   Menaquinone 7 [extracellular space] => Menaquinone 7 [cytosol]

96. mannitol transport via PEP:Pyr PTS
   D-Mannitol [extracellular space] + Phosphoenolpyruvate [cytosol] => D-Mannitol 1-phosphate [cytosol] + Pyruvate [cytosol]
   Genes: AMCSP01_RS05435 and AMCSP01_RS05445 and AMCSP01_RS08930 and unknown gene and AMCSP01_RS05435

97. manganese transport via ABC system, EC 3.6.3.35
   ATP [cytosol] + H2O [cytosol] + Mn2+ [extracellular space] => ADP [cytosol] + H+ [cytosol] + Mn2+ [cytosol] + phosphate [cytosol]
   Genes: AMCSP01_RS10935 and AMCSP01_RS10925 and unknown gene and AMCSP01_RS10930

98. Nicotinic acid transport in via ABC transporter
   ATP [cytosol] + H2O [cytosol] + Nicotinate [extracellular space] => ADP [cytosol] + H+ [cytosol] + Nicotinate [cytosol] + phosphate [cytosol]
   Genes: 914129.3.1244.peg

99. Sodium Proton Antiporter (H:Na Is 1:1)
   H+ [extracellular space] + Sodium [cytosol] <=> H+ [cytosol] + Sodium [extracellular space]
   Genes: AMCSP01_RS06545 or (AMCSP01_RS06545 and unknown gene)

100. Nicotinamide transport by proton symport reversible
   H+ [cytosol] + Nicotinamide [cytosol] <=> H+ [extracellular space] + Nicotinamide [extracellular space]

101. Transport of Ammonium ion, EC 3.2.1.18
   Ammonium [extracellular space] <=> Ammonium [cytosol]

102. NMN permease
   NMN [extracellular space] => NMN [cytosol]
   Genes: 914129.3.1837_8.peg

103. O2 transport in via diffusion
   O2 [extracellular space] => O2 [cytosol]

104. Lead (Pb+2) ABC transporter
   ATP [cytosol] + H2O [cytosol] + Lead [cytosol] => ADP [cytosol] + H+ [cytosol] + Lead [extracellular space] + phosphate [cytosol]
   Genes: AMCSP01_RS06880 or AMCSP01_RS12905

105. phosphate transport via ABC system, EC 3.6.3.27
   ATP [cytosol] + H2O [cytosol] + phosphate [extracellular space] => ADP [cytosol] + H+ [cytosol] + 2 phosphate [cytosol]
   Genes: (AMCSP01_RS12825 or AMCSP01_RS09840) and (AMCSP01_RS12840 or AMCSP01_RS09820 or AMCSP01_RS09825) and (AMCSP01_RS12830 or AMCSP01_RS09835) and AMCSP01_RS12835

106. PIt7ir
   3 Sodium [extracellular space] + phosphate [extracellular space] => 3 Sodium [cytosol] + phosphate [cytosol]
   Genes: AMCSP01_RS05850

107. Pantothenate transport via ECF transporter
   ATP [cytosol] + H2O [cytosol] + (R)-Pantothenate [extracellular space] => ADP [cytosol] + H+ [cytosol] + phosphate [cytosol] + (R)-Pantothenate [cytosol]

108. L-proline transport via ABC system
   ATP [cytosol] + H2O [cytosol] + L-proline [extracellular space] => ADP [cytosol] + H+ [cytosol] + phosphate [cytosol] + L-proline [cytosol]
   Genes: AMCSP01_RS11905 or AMCSP01_RS11900

109. Putrescine-ABC transport, EC 3.6.3.31
   ATP [cytosol] + H2O [cytosol] + Putrescine [extracellular space] => ADP [cytosol] + H+ [cytosol] + phosphate [cytosol] + Putrescine [cytosol]
   Genes: unknown gene and AMCSP01_RS09775 and unknown gene and AMCSP01_RS09785 and unknown gene and AMCSP01_RS09770 and AMCSP01_RS09780

110. Pyridoxine transport via ECF transporter
   ATP [cytosol] + H2O [cytosol] + Pyridoxine [extracellular space] => ADP [cytosol] + H+ [cytosol] + phosphate [cytosol] + Pyridoxine [cytosol]
   Genes: 914129.3.1586_18.peg

111. Ubiquinone-8 uptake via ABC transporter
   ATP [cytosol] + H2O [cytosol] + Ubiquinone-8 [extracellular space] => ADP [cytosol] + H+ [cytosol] + phosphate [cytosol] + Ubiquinone-8 [cytosol]

112. raffinose transport via ABC system (import)
   ATP [cytosol] + H2O [cytosol] + Raffinose [extracellular space] => ADP [cytosol] + H+ [cytosol] + phosphate [cytosol] + Raffinose [cytosol]

113. riboflavin transport in via proton symport reversible
   H+ [extracellular space] + Riboflavin [extracellular space] <=> H+ [cytosol] + Riboflavin [cytosol]
   Genes: AMCSP01_RS05825

114. salicin transport via PEP:Pyr PTS
   Phosphoenolpyruvate [cytosol] + Salicin [extracellular space] => Pyruvate [cytosol] + Salicin 6-phosphate [cytosol]
   Genes: AMCSP01_RS06190 and AMCSP01_RS06190 and unknown gene and AMCSP01_RS08930 and AMCSP01_RS06190

115. D sorbitol transport via PEPPyr PTS
   Phosphoenolpyruvate [cytosol] + D-glucitol [extracellular space] => Pyruvate [cytosol] + D-Sorbitol 6-phosphate [cytosol]
   Genes: unknown gene and AMCSP01_RS08930 and unknown genes

116. Siroheme transport via ABC system
   ATP [cytosol] + H2O [cytosol] + Siroheme [extracellular space] => ADP [cytosol] + H+ [cytosol] + phosphate [cytosol] + Siroheme [cytosol]

117. sulfate transport in via proton symport
   H+ [extracellular space] + sulfate [extracellular space] <=> H+ [cytosol] + sulfate [cytosol]

118. spermidine transport via ABC system, EC 3.6.3.31
   ATP [cytosol] + H2O [cytosol] + Spermidine [extracellular space] => ADP [cytosol] + H+ [cytosol] + phosphate [cytosol] + Spermidine [cytosol]
   Genes: unknown gene and AMCSP01_RS09775 and unknown gene and AMCSP01_RS09785 and unknown gene and AMCSP01_RS09780 and AMCSP01_RS09770

119. stachyose transport via ABC system (import)
   ATP [cytosol] + H2O [cytosol] + Stachyose [extracellular space] => ADP [cytosol] + H+ [cytosol] + phosphate [cytosol] + Stachyose [cytosol]

120. Succinate transport via diffusion
   Succinate [cytosol] <=> Succinate [extracellular space]

121. sucrose transport via PEP:Pyr PTS, EC 2.7.1.69
   Phosphoenolpyruvate [cytosol] + Sucrose [extracellular space] => Pyruvate [cytosol] + Sucrose 6-phosphate [cytosol]
   Genes: AMCSP01_RS11290 and AMCSP01_RS08930 and unknown gene and AMCSP01_RS11290

122. thiamine transport via ABC system
   ATP [cytosol] + H2O [cytosol] + Thiamin [extracellular space] => ADP [cytosol] + H+ [cytosol] + phosphate [cytosol] + Thiamin [cytosol]
   Genes: 914129.3.2130_25.peg or 914129.3.2131_43.peg or 914129.3.2132_44.peg

123. L-threonine reversible transport via proton symport
   H+ [extracellular space] + L-threonine [extracellular space] <=> H+ [cytosol] + L-threonine [cytosol]

124. Trimethylamine N-oxide transport via proton symport, reversible
   H+ [extracellular space] + Trimethylamine N-oxide [extracellular space] <=> H+ [cytosol] + Trimethylamine N-oxide [cytosol]

125. Trimethylamine transport via proton symport, reversible
   H+ [extracellular space] + trimethylamine [extracellular space] <=> H+ [cytosol] + trimethylamine [cytosol]

126. trehalose transport via PEP:Pyr PTS, EC 2.7.1.69
   Phosphoenolpyruvate [cytosol] + Trehalose [extracellular space] => Pyruvate [cytosol] + alpha,alpha-Trehalose 6-phosphate [cytosol]
   Genes: AMCSP01_RS12010 and AMCSP01_RS08930 and unknown gene and AMCSP01_RS12010

127. L-tryptophan reversible transport via proton symport
   H+ [extracellular space] + L-tryptophan [extracellular space] <=> H+ [cytosol] + L-tryptophan [cytosol]

128. uracil transport in via proton symport
   H+ [extracellular space] + uracil [extracellular space] => H+ [cytosol] + uracil [cytosol]
   Genes: AMCSP01_RS09410

129. L-valine transport via ABC system
   ATP [cytosol] + H2O [cytosol] + L-valine [extracellular space] => ADP [cytosol] + H+ [cytosol] + phosphate [cytosol] + L-valine [cytosol]
   Genes: 914129.3.765_22.peg or 914129.3.767_23.peg or 914129.3.768_26.peg or 914129.3.769_25.peg or 914129.3.770_24.peg

130. L-Valine Transport via Diffusion (Extracellular to Cytosol)
   L-valine [extracellular space] <=> L-valine [cytosol]
   Genes: 914129.3.198_29.peg

131. L valine transport in via proton symport
   H+ [extracellular space] + L-valine [extracellular space] => H+ [cytosol] + L-valine [cytosol]
   Genes: AMCSP01_RS06405

132. L-Valine Transport in via Sodium Symport
   Sodium [extracellular space] + L-valine [extracellular space] => Sodium [cytosol] + L-valine [cytosol]
   Genes: 914129.3.646_27.peg

133. xanthine transport in via proton symport
   H+ [extracellular space] + Xanthine [extracellular space] => H+ [cytosol] + Xanthine [cytosol]
   Genes: 914129.3.1826.peg

134. D-xylose transport via ABC system
   ATP [cytosol] + H2O [cytosol] + aldehydo-D-xylose [extracellular space] => ADP [cytosol] + H+ [cytosol] + phosphate [cytosol] + aldehydo-D-xylose [cytosol]

135. Free Diffusion
   formaldehyde [extracellular space] <=> formaldehyde [cytosol]

136. Major Facilitator(MFS) TCDB:2.A.1.14.6
   Chloride [extracellular space] <=> Chloride [cytosol]

137. 7-Aminoclonazepam transport, reversible, hypothetical reaction
   7-Aminoclonazepam [extracellular space] <=> 7-Aminoclonazepam [cytosol]

138. 7-Amino Nitrozepam transport, reversible, hypothetical reaction
   7-Amino Nitrozepam [extracellular space] <=> 7-Amino Nitrozepam [cytosol]

139. Chloramphenicol transport, reversible, hypothetical reaction
   Chloramphenicol [extracellular space] <=> Chloramphenicol [cytosol]

140. Clonazepam transport, reversible, hypothetical reaction
   Clonazepam [extracellular space] <=> Clonazepam [cytosol]

141. Nitrosochloramphenicol transport, reversible, hypothetical reaction
   Nitrosochloramphenicol [extracellular space] <=> Nitrosochloramphenicol [cytosol]

142. Nitrazepam transport, reversible, hypothetical reaction
   Nitrazepam, Benzalin, Neozepam [extracellular space] <=> Nitrazepam, Benzalin, Neozepam [cytosol]

143. Copper transport via ABC system, EC 3.6.3.4
   ATP [cytosol] + Cu2+ [extracellular space] + H2O [cytosol] => ADP [cytosol] + Cu2+ [cytosol] + H+ [cytosol] + phosphate [cytosol]
   Genes: AMCSP01_RS06880 or AMCSP01_RS12905

144. Copper export via ATPase, EC 3.6.3, 3.6.3.4
   ATP [cytosol] + Cu2+ [cytosol] + H2O [cytosol] => ADP [cytosol] + Cu2+ [extracellular space] + H+ [cytosol] + phosphate [cytosol]
   Genes: AMCSP01_RS06880 or AMCSP01_RS12905

145. magnesium transport via ABC system, EC 3.6.3.2
   ATP [cytosol] + H2O [cytosol] + magnesium [extracellular space] => ADP [cytosol] + H+ [cytosol] + magnesium [cytosol] + phosphate [cytosol]

146. magnesium transport in/out via permease (no H+)
   magnesium [cytosol] <=> magnesium [extracellular space]
   Genes: AMCSP01_RS04480 or AMCSP01_RS11430